Porphyrin and chlorophyll metabolism in Eubacterium ventriosum ATCC 27560
Subsystem of . (ModelSEED/MicrobiomeNotebooks), a genome-scale metabolic model of Eubacterium ventriosum ATCC 27560. It holds 6 reactions and 1 gene.
The model file names no subsystems; reactions are grouped by the subsystem or pathway that their identifiers have in BiGG, VMH, KEGG or MetaCyc, so a group may be only a fragment of its pathway.

1. ATP:cobinamide Cobeta-adenosyltransferase, EC 2.5.1.17
   ATP + H+ + Cobinamide -> Triphosphate + Adenosyl cobinamide  (cytosol)

2. Adenosyl cobinamide kinase, EC 2.7.1.156
   Adenosyl cobinamide + ATP -> Adenosyl cobinamide phosphate + ADP + H+  (cytosol)

3. Adenosyl cobinamide phosphate guanyltransferase, EC 2.7.7.62
   GTP + Adenosyl cobinamide phosphate -> Adenosylcobinamide-GDP + PPi + H+  (cytosol)

4. Adenosylcobalamin 5'-phosphate synthase, EC 2.7.8.26
   alpha-Ribazole + Adenosylcobinamide-GDP -> H+ + GMP + Calomide  (cytosol)

5. Nicotinate-nucleotide:dimethylbenzimidazole phospho-D-ribosyltransferase, EC 2.4.2.21
   Nicotinate ribonucleotide + Dimethylbenzimidazole -> H+ + Niacin + alpha-Ribazole 5'-phosphate  (cytosol)

6. alpha-ribazole 5-phosphate phosphatase, EC 3.1.3.73
   H2O + alpha-Ribazole 5'-phosphate -> Phosphate + alpha-Ribazole  (cytosol)
   Genes: KGLJGB_11555